AGORA2 Escherichia coli FRIK920: Folate metabolism
Organism: Escherichia coli FRIK920
29 reactions and 32 genes.

- chorismate + L-glutamine -> 4-amino-4-deoxychorismate + L-glutamate in the cytosol. 4-amino-4-deoxychorismate synthase (EC 2.6.1.85), encoded by 1005483.3.2765_22.peg or 1005483.3.4752_21.peg.
- 4-amino-4-deoxychorismate -> 4-Aminobenzoate + H+ + Pyruvate in the cytosol. 4-aminobenzoate synthase (EC 4.1.3.38), encoded by 1005483.3.1840.peg.
- 2-Amino-4-hydroxy-6-hydroxymethyl-7,8-dihydropteridine + 4-Aminobenzoate -> Dihydropteroate + H2O in the cytosol. dihydropteroate synthase (EC 2.5.1.15), encoded by (WP_000764731.1 or ECFRIK920_RS22975) or WP_000445231.1.
- ATP + Dihydropteroate + L-glutamate -> ADP + 7,8-Dihydrofolate + H+ + phosphate in the cytosol. dihydrofolate synthase (EC 6.3.2.12), encoded by 1005483.3.3526_11_19.peg.
- 7,8-Dihydrofolate + NADP+ <-> Folate + NADPH in the cytosol. dihydrofolate reductase (EC 1.5.1.3), encoded by ECFRIK920_RS12465 or (ECFRIK920_RS01720 or WP_000624372.1).
- 7,8-Dihydrofolate + H+ + NADPH <-> NADP+ + 5,6,7,8-Tetrahydrofolate in the cytosol. Dihydrofolate Reductase (EC 1.5.1.3), encoded by 1005483.3.319_12.peg.
- 5-formyltetrahydrofolate(2-) + L-glutamate <-> H+ + N-Formyl-L-glutamate + 5,6,7,8-Tetrahydrofolate in the cytosol. 5-Formyltetrahydrofolate:L-glutamate N-formiminotransferase, encoded by ECFRIK920_RS23510 or WP_000004459.1.
- ATP + L-glutamate + 5,6,7,8-Tetrahydrofolate -> ADP + H+ + phosphate + Tetrahydrofolyl-[Glu](2) in the cytosol. TetrahydrofolateL-glutamate gamma-ligase (ADP-forming) (EC 6.3.2.17), encoded by 1005483.3.3526_11_19.peg.
- 5-Formiminotetrahydrofolate + L-glutamate <-> N-Formimidoyl-L-glutamate + H+ + 5,6,7,8-Tetrahydrofolate in the cytosol. Glutamate formiminotransferase (EC 2.1.2.5) @ Glutamate formyltransferase, encoded by ECFRIK920_RS23510 or WP_000004459.1.
- Glycine + NAD+ + 5,6,7,8-Tetrahydrofolate -> CO2 + 5,10-Methylenetetrahydrofolate + NADH + Ammonium in the cytosol. Glycine Cleavage System (EC 2.1.2.10), encoded by WP_001028610.1 or ECFRIK920_RS18575.
- 5-Methyltetrahydrofolate + NADP+ <-> 2 H+ + 5,10-Methylenetetrahydrofolate + NADPH in the cytosol. methylenetetrahydrofolate reductase NADPH2 (EC 1.5.1.20), encoded by WP_001008791.1 or ECFRIK920_RS26580.
- 5,10-Methylenetetrahydrofolate + NADP+ <-> 5,10-Methenyltetrahydrofolate + NADPH in the cytosol. Methylenetetrahydrofolate Dehydrogenase (NADP) (EC 1.5.1.5), encoded by ECFRIK920_RS04545 and ECFRIK920_RS04545.
- 5-formyltetrahydrofolate(2-) + H+ <-> H2O + 5,10-Methenyltetrahydrofolate in the cytosol. aminomethyltransferase, encoded by WP_001028610.1 or ECFRIK920_RS18575.
- H2O + 5,10-Methenyltetrahydrofolate <-> 10-Formyltetrahydrofolate + H+ in the cytosol. Methenyltetrahydrofolate Cyclohydrolase (EC 3.5.4.9), encoded by ECFRIK920_RS04545 and ECFRIK920_RS04545.
- 10-Formyltetrahydrofolate + ATP + 4 L-glutamate -> 10-formyltetrahydrofolate-[Glu](5) + ADP + 3 H2O + H+ + phosphate in the cytosol. Folylpolyglutamate Synthetase (10Fthf) (EC 6.3.2.17), encoded by ECFRIK920_RS17700 and ECFRIK920_RS17700.
- 10-Formyltetrahydrofolate + H2O -> Formate + H+ + 5,6,7,8-Tetrahydrofolate in the cytosol. formyltetrahydrofolate deformylase (EC 3.5.1.10), encoded by WP_000555853.1 or ECFRIK920_RS10230.
- N2-Formyl-N1-(5-phospho-D-ribosyl)glycinamide + 2 H+ + 5,6,7,8-Tetrahydrofolate <-> N1-(5-Phospho-D-ribosyl)glycinamide + H2O + 5,10-Methenyltetrahydrofolate in the cytosol. rxn03005, encoded by WP_001028610.1 or ECFRIK920_RS18575.
- 2-Amino-4-hydroxy-6-hydroxymethyl-7,8-dihydropteridine diphosphate + 4-Aminobenzoate -> Dihydropteroate + Diphosphate in the cytosol. dihydropteroate synthase (EC 2.5.1.15), encoded by 1005483.3.4592.peg.
- 7,8-dihydroneopterin 3-triphosphate(4-) + 3 H2O -> Dihydroneopterin + 2 H+ + 3 phosphate in the cytosol. alkaline phosphatase (Dihydroneopterin) (EC 3.1.3.1), encoded by WP_001301493.1 or ECFRIK920_RS03710.
- Dihydroneopterin -> 2-Amino-4-hydroxy-6-hydroxymethyl-7,8-dihydropteridine + glycolaldehyde in the cytosol. dihydroneopterin aldolase (EC 4.1.2.25), encoded by 1005483.3.4466_7.peg.
- 2-Amino-4-hydroxy-6-hydroxymethyl-7,8-dihydropteridine + ATP -> 2-Amino-4-hydroxy-6-hydroxymethyl-7,8-dihydropteridine diphosphate + AMP + H+ in the cytosol. 2-amino-4-hydroxy-6-hydroxymethyldihydropteridine diphosphokinase (EC 2.7.6.3), encoded by 1005483.3.417.peg.
- meso-2,6-Diaminoheptanedioate + H2O + NADP+ <-> H+ + L-2-Amino-6-oxopimelate + NADPH + Ammonium in the cytosol. Meso-diaminopimelate D-dehydrogenase (EC 1.4.1.16), encoded by 1005483.3.4225.peg.
- 7,8-dihydroneopterin 3-triphosphate(4-) + H2O -> Dihydroneopterin monophosphate + H+ + Diphosphate in the cytosol. Dihydroneopterin triphosphate pyrophosphatase (EC 3.6.1.-), no gene assigned.
- Dihydroneopterin monophosphate + H2O -> Dihydroneopterin + phosphate in the cytosol. Dihydroneopterin monophosphate dephosphorylase (EC 3.6.1.-), no gene assigned.
- 5-formyltetrahydrofolate(2-) + ATP -> ADP + 5,10-Methenyltetrahydrofolate + phosphate in the cytosol. 5-Formethyltetrahydrofolate Cyclo-Ligase (EC 6.3.3.2), encoded by ECFRIK920_RS21635 or WP_000192748.1.
- GTP + H2O -> Formamidopyrimidine nucleoside triphosphate in the cytosol. GTP 7, 8-8, 9-Dihydrolase (EC 3.5.4.16), encoded by ECFRIK920_RS16895 or (WP_001065705.1 or ECFRIK920_RS29260).
- Formamidopyrimidine nucleoside triphosphate + H2O -> 2,5-Diaminopyrimidine nucleoside triphosphate + Formate + H+ in the cytosol. Formamidopyrimidine Nucleoside Triphosphate 7, 8-8, 9-Dihydrolase (EC 3.5.4.16), encoded by ECFRIK920_RS16895 or (ECFRIK920_RS29260 or WP_001065705.1).
- 2,5-Diaminopyrimidine nucleoside triphosphate -> 2,5-Diamino-6-(5-triphosphoryl-3,4-trihydroxy-2-oxopentyl)- amino-4-oxopyrimidine in the cytosol. GTP 7, 8-8, 9-Dihydrolase (EC 3.5.4.16), encoded by ECFRIK920_RS16895 or (WP_001065705.1 or ECFRIK920_RS29260).
- 7,8-dihydroneopterin 3-triphosphate(4-) + H2O -> 2,5-Diamino-6-(5-triphosphoryl-3,4-trihydroxy-2-oxopentyl)- amino-4-oxopyrimidine in the cytosol. 2-Amino-4-Hydroxy-6- (Erythro-1, 2, 3-Trihydroxypropyl) Dihydropteridine Triphosphate 7, 8-8, 9-Dihydrolase (EC 3.5.4.16), encoded by ECFRIK920_RS16895 or (WP_001065705.1 or ECFRIK920_RS29260).

Genes: ECFRIK920_RS23510, WP_000004459.1, 1005483.3.1840.peg, 1005483.3.2765_22.peg, 1005483.3.4752_21.peg, WP_001301493.1, ECFRIK920_RS03710, 1005483.3.4225.peg, ECFRIK920_RS12465, ECFRIK920_RS01720, WP_000624372.1, 1005483.3.319_12.peg, 1005483.3.3526_11_19.peg, 1005483.3.4466_7.peg, WP_000764731.1, ECFRIK920_RS22975, WP_000445231.1, 1005483.3.4592.peg, WP_001028610.1, ECFRIK920_RS18575, ECFRIK920_RS17700, ECFRIK920_RS21635, WP_000192748.1, WP_000555853.1, ECFRIK920_RS10230, 1005483.3.417.peg, WP_001008791.1, ECFRIK920_RS26580, ECFRIK920_RS04545, ECFRIK920_RS16895, WP_001065705.1, ECFRIK920_RS29260